Histidine metabolism in Homo sapiens
Subsystem of Generic genome-scale metabolic model of Homo sapiens (QuantitativeBiology/ai-hackathon-humangem), a genome-scale metabolic model of Homo sapiens. It holds 20 reactions and 43 genes.

1. N-alpha-acetyltransferase 10, NatA catalytic subunit (acetylcarnosine) (MAR04426), EC 2.3.1.255
   acetylcarnosine + CoA + H+ <-> acetyl-CoA + carnosine  (cytosol)
   Genes: NAA10
   Evidence: PMID 9916263, 11390029, 1127438
   MetaNetX MNXR103608

2. very-long-chain 3-oxoacyl-CoA synthase (acetyl-CoA) (MAR05338), EC 2.3.1.199
   acetyl-CoA + S-[2-carboxy-1-(1H-imidazol-4-yl)ethyl]-L-cysteine -> CoA + H+ + N-acetyl-S-[2-carboxy-1-(1H-imidazol-4-yl)ethyl]-L-cysteine  (cytosol)
   Genes: ELOVL1 or ELOVL3 or ELOVL7 or ELOVL2
   Evidence: PMID 8898873, 11669511
   MetaNetX MNXR103988

3. N-acetyl-S-[2-carboxy-1-(1H-imidazol-4-yl)ethyl]-L-cysteine hydrolysis (MAR05339), EC 3.5.1.-
   H2O + N-acetyl-S-[2-carboxy-1-(1H-imidazol-4-yl)ethyl]-L-cysteine <-> acetate + S-[2-carboxy-1-(1H-imidazol-4-yl)ethyl]-L-cysteine  (cytosol)
   Genes: SIRT2 or SIRT6 or SIRT1 or SIRT5 or OARD1 or ACY3 or MACROD1 or NAAA or SIRT3 or NTAN1 or MACROD2 or SIRT7
   Evidence: PMID 11669511, 8898873
   MetaNetX MNXR162516

4. S-[2-carboxy-1-(1H-imidazol-4-yl)ethyl]glutathione hydrolysis (MAR05336), EC 3.5.1.-
   2 H2O + S-[2-carboxy-1-(1H-imidazol-4-yl)ethyl]glutathione <-> glutamate + glycine + S-[2-carboxy-1-(1H-imidazol-4-yl)ethyl]-L-cysteine  (cytosol)
   Genes: SIRT6 or SIRT1 or SIRT5 or OARD1 or ACY3 or MACROD1 or SIRT3 or NTAQ1 or NTAN1 or SIRT7
   MetaNetX MNXR205559

5. 5-Formiminotetrahydrofolate:L-glutamate N-formiminotransferase (MAR04658), EC 2.1.2.5
   5-formiminotetrahydrofolate + glutamate <-> H+ + N-formimino-L-glutamate + THF  (cytosol)
   Genes: FTCD
   Evidence: PMID 10773664, 13672973, 14697341, 15272307, 7050870, 9677387
   Rhea 15097; KEGG R02287; MetaNetX MNXR192589

6. S-[2-carboxy-1-(1H-imidazol-4-yl)ethyl]-L-cysteine hydrolysis (MAR05340), EC 3.5.1.-
   H2O + S-[2-carboxy-1-(1H-imidazol-4-yl)ethyl]-L-cysteine -> NH4+ + S-[2-carboxy-1-(1H-imidazol-4-yl)ethyl]-3-thiolactate  (cytosol)
   Genes: SIRT2 or SIRT6 or SIRT1 or SIRT5 or OARD1 or ACY3 or NTAQ1 or NTAN1 or SIRT7
   Evidence: PMID 11669511
   MetaNetX MNXR103990

7. Imidazole acetaldehyde:NAD+ oxidoreductase (MAR08786), EC 1.2.1.4, 1.2.1.5
   H2O + imidazole-4-acetaldehyde + NAD+ -> 2 H+ + imidazole-4-acetate + NADH  (mitochondria)
   Genes: ALDH2 or ALDH1B1 or ALDH7A1
   Rhea 31060, 31059; KEGG R04065; MetaNetX MNXR152949

8. L-histidine carboxy-lyase (histamine-forming) (MAR04428), EC 4.1.1.22, 4.1.1.28
   H+ + histidine -> CO2 + histamine  (cytosol)
   Genes: HDC
   Evidence: PMID 11513473, 6778871
   Rhea 20840; KEGG R01167; MetaNetX MNXR100581

9. S-Adenosyl-L-methionine:histamine N-tele-methyltransferase (MAR04429), EC 2.1.1.8
   histamine + SAM -> H+ + N-methylhistamine + SAH  (cytosol)
   Genes: HNMT
   Rhea 19302, 19301; KEGG R02155; MetaNetX MNXR198517

10. N-methylhistamine:oxygen oxidoreductase (deaminating) (MAR04430), EC 1.4.3.4
   H2O + N-methylhistamine + O2 -> H+ + H2O2 + methylimidazole-acetaldehyde + NH3  (cytosol)
   Genes: AOC1 or MAOB or AOC3 or AOC2 or MAOA
   Rhea 78367; KEGG R04674; MetaNetX MNXR101554

11. 3-Methylimidazole acetaldehyde:NAD+ oxidoreductase (MAR04431), EC 1.2.1.5
   H2O + methylimidazole-acetaldehyde + NAD+ -> 2 H+ + methylimidazoleacetic acid + NADH  (cytosol)
   Genes: ALDH3B1 or ALDH3A1 or ALDH3B2 or ALDH1A3
   KEGG R04996; MetaNetX MNXR101326

12. amine oxidase copper containing (histamine) (MAR08783), EC 1.4.3.21, 1.4.3.22
   H2O + histamine + O2 -> H+ + H2O2 + imidazole-4-acetaldehyde + NH3  (cytosol)
   Genes: AOC1 or AOC3 or AOC2
   Rhea 25625; KEGG R02150; MetaNetX MNXR95850

13. Imidazole acetaldehyde:NAD+ oxidoreductase (MAR08784), EC 1.2.1.3
   H2O + imidazole-4-acetaldehyde + NAD+ -> 2 H+ + imidazole-4-acetate + NADH  (cytosol)
   Genes: ALDH3A2 or ALDH2 or ALDH1B1 or ALDH9A1 or ALDH7A1
   Rhea 31060, 31059; KEGG R04065; MetaNetX MNXR152949

14. L-histidine ammonia-lyase (urocanate-forming) (MAR04437), EC 4.3.1.3
   histidine -> H+ + NH3 + urocanate  (cytosol)
   Genes: HAL
   Evidence: PMID 9432011
   Rhea 21233, 21232; KEGG R01168; MetaNetX MNXR191120

15. 4,5-Dihydro-4-oxo-5-imidazolepropanoate hydro-lyase (MAR04712), EC 4.2.1.49
   H2O + urocanate -> 4-imidazolone-5-propanoate  (cytosol)
   Genes: UROC1
   Evidence: PMID 14702039
   Rhea 13101; KEGG R02914; MetaNetX MNXR198704

16. 4-imidazolone-5-propanoate amidohydrolase (MAR04660), EC 3.5.2.7
   4-imidazolone-5-propanoate + H2O -> H+ + N-formimino-L-glutamate  (cytosol)
   Genes: AMDHD1
   Evidence: PMID 13739526, 13914653
   Rhea 23660; KEGG R02288; MetaNetX MNXR197713

17. GSH to S-[2-carboxy-1-(1H-imidazol-4-yl)ethyl]glutathione conversion (MAR05337), EC 2.5.1.-
   GSH + urocanate <-> S-[2-carboxy-1-(1H-imidazol-4-yl)ethyl]glutathione  (cytosol)
   Genes: ARID4B or UBIAD1
   Evidence: PMID 11669511
   MetaNetX MNXR206765

18. Formation of homocarnosine (MAR04606), EC 6.3.2.11
   4-aminobutyrate + ATP + histidine -> AMP + H+ + homocarnosine + PPi  (cytosol)
   Genes: CARNS1
   Evidence: PMID 448355, 487087
   Rhea 59568; KEGG R01991; MetaNetX MNXR105344

19. Hydrolysis of homocarnosine (MAR04607), EC 3.4.13.18, 3.4.13.20
   H2O + homocarnosine -> 4-aminobutyrate + histidine  (cytosol)
   Genes: CNDP2 or CNDP1
   Evidence: PMID 2334521, 4026801
   Rhea 59572; KEGG R01992; MetaNetX MNXR95133

20. Formation of Methyl-Histidine (MAR09939), EC 2.1.1.-
   histidine + SAM <-> H+ + SAH + 3-Methylhistidine  (cytosol)
   Evidence: PMID 21962087
   KEGG R01159; MetaNetX MNXR190082